A KEGG organism pathway
Organism: Rhodococcus sp. DMU1 (Prokaryotes > Bacteria > Actinomycetota > Rhodococcus)
Derived from the reference map by orthology, which does not show that the pathway is active here.
Only part of this genome's gene assignments is listed here.

## Reaction sequence 1 (genes listed for only part of it)
1. Pyruvate => (S)-2-Acetolactate. (S)-2-Acetolactate + CO2 <=> 2 Pyruvate (R00226, EC 2.2.1.6). Catalysed by acetolactate synthase I/III small subunit: ilvN (HFP48_16890).
2. (S)-2-Acetolactate <=> 3-Hydroxy-3-methyl-2-oxobutanoic acid (R05071, EC 1.1.1.86). Catalysed by ketol-acid reductoisomerase: ilvC (HFP48_16885).
3. 3-Hydroxy-3-methyl-2-oxobutanoic acid <=> (R)-2,3-Dihydroxy-3-methylbutanoate. (R)-2,3-Dihydroxy-3-methylbutanoate + NADP+ <=> 3-Hydroxy-3-methyl-2-oxobutanoic acid + NADPH + H+ (R04440, EC 1.1.1.86). Catalysed by ketol-acid reductoisomerase: ilvC.
  Alternative to steps 2-3: (S)-2-Acetolactate => (R)-2,3-Dihydroxy-3-methylbutanoate. (R)-2,3-Dihydroxy-3-methylbutanoate + NADP+ <=> (S)-2-Acetolactate + NADPH + H+ (R04439, EC 1.1.1.86). Catalysed by ketol-acid reductoisomerase: ilvC.
4. (R)-2,3-Dihydroxy-3-methylbutanoate => 3-Methyl-2-oxobutanoic acid. (R)-2,3-Dihydroxy-3-methylbutanoate <=> 3-Methyl-2-oxobutanoic acid + H2O (R04441, EC 4.2.1.9). Catalysed by dihydroxy-acid dehydratase: ilvD (HFP48_16905), ilvD (HFP48_24025).
5. 3-Methyl-2-oxobutanoic acid => L-Valine. Reaction R01214.
6. New starting compound: 2-Oxobutanoate => (S)-2-Aceto-2-hydroxybutanoate. Pyruvate + 2-Oxobutanoate <=> (S)-2-Aceto-2-hydroxybutanoate + CO2 (R08648, EC 2.2.1.6). Catalysed by acetolactate synthase I/III small subunit: ilvN.
7. (S)-2-Aceto-2-hydroxybutanoate <=> (R)-3-Hydroxy-3-methyl-2-oxopentanoate (R05069, EC 1.1.1.86). Catalysed by ketol-acid reductoisomerase: ilvC.
8. (R)-3-Hydroxy-3-methyl-2-oxopentanoate <=> (R)-2,3-Dihydroxy-3-methylpentanoate. (R)-2,3-Dihydroxy-3-methylpentanoate + NADP+ <=> (R)-3-Hydroxy-3-methyl-2-oxopentanoate + NADPH + H+ (R05068, EC 1.1.1.86). Catalysed by ketol-acid reductoisomerase: ilvC.
9. (R)-2,3-Dihydroxy-3-methylpentanoate => (S)-3-Methyl-2-oxopentanoic acid. (R)-2,3-Dihydroxy-3-methylpentanoate <=> (S)-3-Methyl-2-oxopentanoic acid + H2O (R05070, EC 4.2.1.9). Catalysed by dihydroxy-acid dehydratase: ilvD.
10. (S)-3-Methyl-2-oxopentanoic acid => L-Isoleucine. Reaction R02199.

## Reaction sequence 2 (genes listed for only part of it)
1. 3-Methyl-2-oxobutanoic acid + Acetyl-CoA => alpha-Isopropylmalate. alpha-Isopropylmalate + CoA <=> Acetyl-CoA + 3-Methyl-2-oxobutanoic acid + H2O (R01213, EC 2.3.3.13). Catalysed by 2-isopropylmalate synthase: leuA (HFP48_02730).
2. alpha-Isopropylmalate <=> (2R,3S)-3-Isopropylmalate. alpha-Isopropylmalate <=> 2-Isopropylmaleate + H2O (R03968, EC 4.2.1.33). Catalysed by 3-isopropylmalate/(R)-2-methylmalate dehydratase large subunit: leuC (HFP48_16820); 3-isopropylmalate/(R)-2-methylmalate dehydratase small subunit: leuD (HFP48_16815). Then: (2R,3S)-3-Isopropylmalate <=> 2-Isopropylmaleate + H2O (R04001, EC 4.2.1.33). Catalysed by 3-isopropylmalate/(R)-2-methylmalate dehydratase large subunit: leuC; 3-isopropylmalate/(R)-2-methylmalate dehydratase small subunit: leuD.
3. (2R,3S)-3-Isopropylmalate => 4-Methyl-2-oxopentanoate. Reaction R04426 then R01652.

## Further reactions
  L-Threonine => 2-Oxobutanoate. L-Threonine <=> 2-Oxobutanoate + Ammonia (R00996, EC 4.3.1.19). Catalysed by threonine dehydratase: ilvA (HFP48_15735).
  (R)-2-Methylmalate => 2-Methylmaleate. (R)-2-Methylmalate <=> 2-Methylmaleate + H2O (R03896, EC 4.2.1.35). Catalysed by 3-isopropylmalate/(R)-2-methylmalate dehydratase large subunit: leuC; 3-isopropylmalate/(R)-2-methylmalate dehydratase small subunit: leuD.
  2-Methylmaleate => D-erythro-3-Methylmalate. 2-Methylmaleate + H2O <=> D-erythro-3-Methylmalate (R03898, EC 4.2.1.35). Catalysed by 3-isopropylmalate/(R)-2-methylmalate dehydratase large subunit: leuC; 3-isopropylmalate/(R)-2-methylmalate dehydratase small subunit: leuD.

Name of this pathway: Valine, leucine and isoleucine biosynthesis - Rhodococcus sp. DMU1
KEGG pathway rhdm00290
Class: Metabolism > Amino acid metabolism

## Modules complete in this genome
  Valine/isoleucine biosynthesis, pyruvate => valine / 2-oxobutanoate => isoleucine (M00019)
  Isoleucine biosynthesis, threonine => 2-oxobutanoate => isoleucine (M00570)
  Leucine biosynthesis, 2-oxoisovalerate => 2-oxoisocaproate (M00432)
